458253.0 (lanl/friendlyNets): Fatty acid elongation
Organism: uncultured Coprococcus sp.
6 reactions and 2 genes.
The model file names no subsystems; reactions are grouped by the subsystem or pathway that their identifiers have in BiGG, VMH, KEGG or MetaCyc, so a group may be only a fragment of its pathway.

1. Hexanoyl-CoA:acetyl-CoA C-acyltransferase, EC 2.3.1.16
   Hexanoyl-CoA + Acetyl-CoA ⇌ 3-Oxooctanoyl-CoA + CoA  (cytosol)
   Genes: SCH73715.1 or SCH73594.1

2. Octanoyl-CoA:acetyl-CoA C-acyltransferase, EC 2.3.1.16
   Octanoyl-CoA + Acetyl-CoA ⇌ 3-Oxodecanoyl-CoA + CoA  (cytosol)
   Genes: SCH73715.1 or SCH73594.1 or SCH73715.1 or SCH73594.1

3. myristoyl-CoA:acetylCoA C-myristoyltransferase, EC 2.3.1.155, 2.3.1.16
   Myristoyl-CoA + Acetyl-CoA ⇌ 3-Oxopalmitoyl-CoA + CoA  (cytosol)
   Genes: SCH73715.1 or SCH73594.1

4. Decanoyl-CoA:acetyl-CoA C-acyltransferase, EC 2.3.1.16
   Decanoyl-CoA + Acetyl-CoA ⇌ 3-Oxododecanoyl-CoA + CoA  (cytosol)
   Genes: SCH73715.1 or SCH73594.1 or SCH73715.1 or SCH73594.1

5. butanoyl-CoA:acetyl-CoA C-butanoyltransferase, EC 2.3.1.16, 2.3.1.9
   Butyryl-CoA + Acetyl-CoA ⇌ 3-Oxohexanoyl-CoA + CoA  (cytosol)
   Genes: SCH73715.1 or SCH73594.1 or SCH73715.1 or SCH73594.1

6. Lauroyl-CoA:acetyl-CoA C-acyltransferase, EC 2.3.1.16
   Lauroyl-CoA + Acetyl-CoA ⇌ 3-Oxotetradecanoyl-CoA + CoA  (cytosol)
   Genes: SCH73715.1 or SCH73594.1 or SCH73715.1 or SCH73594.1

Genes: SCH73715.1, SCH73594.1